Starch and sucrose metabolism in Homo sapiens
Subsystem of blankName (saracardoso/Metabolic_Models), a genome-scale metabolic model of Homo sapiens. It holds 38 reactions and 31 genes.

1. MAR04122, EC 1.1.1.22
   H2O + 2 NAD+ + UDP-glucose -> 3 H+ + 2 NADH + UDP-glucuronate  (cytosol)
   Genes: UGDH
   Evidence: PMID 9737970, 9850599
   KEGG R00286; MetaNetX MNXR105063

2. MAR04837, EC 3.2.1.28
   H2O + trehalose -> 2 glucose  (extracellular)
   Genes: TREH or PGGHG
   Evidence: PMID 5125320, 8222277, 8773341, 9427547
   KEGG R00010; MetaNetX MNXR95163 Closed in the default model.

3. MAR09727, EC 2.4.1.11
   UDP-glucose -> H+ + UDP + glycogen  (cytosol)
   Genes: GYS1 or GYS2 or PPP1R3C or PPP1R3B Closed in the default model.

4. MAR08568, EC 3.2.1.1
   H2O + maltodecaose -> fructose + maltononaose  (cytosol)
   Genes: LYZL1 or AMY1B or AMY1C or AMY1A or AMY2B or AMY2A
   MetaNetX MNXR103496

5. MAR08570, EC 3.2.1.1
   2 H2O + maltononaose -> 2 fructose + maltoheptaose  (cytosol)
   Genes: LYZL1 or AMY1B or AMY1C or AMY1A or AMY2B or AMY2A
   MetaNetX MNXR158862

6. MAR08572, EC 3.2.1.1
   H2O + maltoheptaose -> fructose + maltohexaose  (cytosol)
   Genes: LYZL1 or AMY1B or AMY1C or AMY1A or AMY2B or AMY2A
   MetaNetX MNXR103495

7. MAR08574, EC 3.2.1.1
   H2O + maltohexaose -> fructose + maltopentaose  (cytosol)
   Genes: LYZL1 or AMY1B or AMY1C or AMY1A or AMY2B or AMY2A
   MetaNetX MNXR103491

8. MAR08576, EC 3.2.1.1
   H2O + maltopentaose -> fructose + maltotetraose  (cytosol)
   Genes: LYZL1 or AMY1B or AMY1C or AMY1A or AMY2B or AMY2A
   MetaNetX MNXR103488

9. MAR08578, EC 3.2.1.1
   H2O + maltotetraose -> fructose + maltotriose  (cytosol)
   Genes: LYZL1 or AMY1B or AMY1C or AMY1A or AMY2B or AMY2A
   MetaNetX MNXR103479

10. MAR08591, EC 3.2.1.20
   H2O + maltotriose -> glucose + maltose  (cytosol)
   Genes: GANC or MGAM
   MetaNetX MNXR101619 Closed in the default model.

11. MAR08582, EC 3.2.1.1
   H2O + maltose -> 2 fructose  (cytosol)
   Genes: LYZL1 or AMY1B or AMY1C or AMY1A or AMY2B or AMY2A

12. MAR08587, EC 3.2.1.20
   H2O + maltose -> 2 glucose  (cytosol)
   Genes: GANC or MGAM
   KEGG R00028; MetaNetX MNXR101350 Closed in the default model.

13. MAR08580, EC 3.2.1.1
   H2O + maltotriose -> fructose + maltose  (cytosol)
   Genes: LYZL1 or AMY1B or AMY1C or AMY1A or AMY2B or AMY2A

14. MAR08569, EC 3.2.1.1
   H2O + maltodecaose -> glucose + maltononaose  (extracellular)
   Genes: LYZL1 or AMY1B or AMY1C or AMY1A or AMY2B or AMY2A
   MetaNetX MNXR103497

15. MAR08571, EC 3.2.1.1
   2 H2O + maltononaose -> 2 glucose + maltoheptaose  (extracellular)
   Genes: LYZL1 or AMY1B or AMY1C or AMY1A or AMY2B or AMY2A
   MetaNetX MNXR158863

16. MAR08573, EC 3.2.1.1
   H2O + maltoheptaose -> glucose + maltohexaose  (extracellular)
   Genes: LYZL1 or AMY1B or AMY1C or AMY1A or AMY2B or AMY2A
   MetaNetX MNXR145626

17. MAR08575, EC 3.2.1.1
   H2O + maltohexaose -> glucose + maltopentaose  (extracellular)
   Genes: LYZL1 or AMY1B or AMY1C or AMY1A or AMY2B or AMY2A
   MetaNetX MNXR101622

18. MAR08577, EC 3.2.1.1
   H2O + maltopentaose -> glucose + maltotetraose  (extracellular)
   Genes: LYZL1 or AMY1B or AMY1C or AMY1A or AMY2B or AMY2A
   MetaNetX MNXR101621

19. MAR08579, EC 3.2.1.1
   H2O + maltotetraose -> glucose + maltotriose  (extracellular)
   Genes: LYZL1 or AMY1B or AMY1C or AMY1A or AMY2B or AMY2A
   MetaNetX MNXR101620

20. MAR08581, EC 3.2.1.1
   H2O + maltotriose -> glucose + maltose  (extracellular)
   Genes: LYZL1 or AMY1B or AMY1C or AMY1A or AMY2B or AMY2A

21. MAR03989, EC 3.2.1.20
   H2O + maltose -> 2 glucose  (extracellular)
   Genes: CAPN3 or GAA or GANC or MGAM
   Evidence: PMID 1885588, 2141837, 3128290, 6362728, 7358666
   KEGG R00028; MetaNetX MNXR101350 Closed in the default model.

22. MAR08592, EC 3.2.1.20
   H2O + maltotriose -> glucose + maltose  (lysosome)
   Genes: GAA
   MetaNetX MNXR101619

23. MAR08589, EC 3.2.1.20
   H2O + maltose -> 2 glucose  (lysosome)
   Genes: GAA
   KEGG R00028; MetaNetX MNXR101350

24. MAR08583, EC 3.2.1.3
   8 H2O + starch structure 1 -> 8 glucose + starch structure 2  (extracellular)
   Genes: MGAM
   KEGG R01790; MetaNetX MNXR107171, MNXR95832 Closed in the default model.

25. MAR08584, EC 3.2.1.10
   H2O + starch structure 2 -> glucose + maltose  (extracellular)
   Genes: SI
   MetaNetX MNXR102084 Closed in the default model.

26. Alpha-Amylase, Extracellular (Glygn2 -> Glygn4) (MAR00072), EC 3.2.1.1
   8 H2O + glycogenin G4G7 -> 8 glucose + Glycogen, Structure 4 (Glycogenin-1,6-{2[1,4-Glc], [1,4-Glc]})  (extracellular)
   Genes: (SLC7A9 and SLC3A1) or SLC3A2 or AMY1B or AMY1C or AMY1A or AMY2B or AMY2A
   MetaNetX MNXR95833

27. Oligo-1, 6-Glucosidase (Glygn4 -> Glygn5), Extracellular (MAR01560), EC 3.2.1.10
   H2O + Glycogen, Structure 4 (Glycogenin-1,6-{2[1,4-Glc], [1,4-Glc]}) -> glucose + Glycogen, Structure 5 (Glycogenin-2[1,4-Glc])  (extracellular)
   Genes: SI
   MetaNetX MNXR102083 Closed in the default model.

28. Alpha, Alpha-Trehalase (MAR01812), EC 3.2.1.28
   H2O + trehalose -> 2 glucose  (cytosol)
   Genes: TREH or PGGHG
   MetaNetX MNXR95163 Closed in the default model.

29. UDPglucose Pyrophosphohydrolase (MAR02021), EC 3.6.1.45
   H2O + UDP-glucose -> 2 H+ + UMP + glucose-1-phosphate  (extracellular)
   Genes: ENPP3 or ENPP1
   Evidence: PMID 11579996, 11946484, 12429023, 12846830, 1315502, 2822037, 2848456, 3001038, 4403504, 7532398, 7860751, 8001561
   MetaNetX MNXR105070

30. MAR05395, EC 2.4.1.186
   glycogenin + 8 UDP-glucose -> glycogenin G8 + 8 H+ + 8 UDP  (cytosol)
   Genes: GYG2 or GYG1
   Evidence: PMID 12133002, 4475632, 5810070
   KEGG R03681

31. MAR05396, EC 2.4.1.11
   glycogenin G8 + 3 UDP-glucose -> glycogenin G11 + 3 H+ + 3 UDP  (cytosol)
   Genes: GYG2 or GYS1 or GYS2 or GYG1
   Evidence: PMID 12133002, 4475632, 5810070
   MetaNetX MNXR100244

32. MAR05397, EC 2.4.1.18
   glycogenin G11 -> glycogenin G4G7  (cytosol)
   Genes: GBE1
   Evidence: PMID 12133002, 4475632, 5810070
   MetaNetX MNXR100154

33. MAR05398, EC 2.4.1.1
   glycogenin G4G7 + 3 Pi -> 3 glucose-1-phosphate + glycogenin G4G4  (cytosol)
   Genes: PYGM or PYGL or PYGB
   Evidence: PMID 12133002, 4475632, 5810070
   MetaNetX MNXR100265

34. MAR08585, EC 2.7.1.106
   1,3-bisphospho-D-glycerate + glucose-1-phosphate -> 3-phospho-D-glycerate + glucose-1,6-bisphosphate  (cytosol)
   Genes: PGM2L1
   Rhea 16770, 16769; KEGG R01660; MetaNetX MNXR107111

35. MAR05399, EC 2.4.1.25
   glycogenin G4G4 -> glycogenin G7G1  (cytosol)
   Genes: AGL
   Evidence: PMID 12133002, 4475632, 5810070
   MetaNetX MNXR105467

36. MAR05400, EC 3.2.1.33
   glycogenin G7G1 + H2O -> glucose + glycogenin G7  (cytosol)
   Genes: AGL
   Evidence: PMID 12133002, 4475632, 5810070
   MetaNetX MNXR105468

37. MAR05401, EC 2.4.1.1
   glycogenin G7 + 7 Pi -> 7 glucose-1-phosphate + glycogenin  (cytosol)
   Genes: PYGM or PYGL or PYGB
   Evidence: PMID 12133002, 4475632, 5810070

38. Glycogen Debranching Enzyme (MAR01380), EC 3.2.1.33
   glycogenin G4G4 + H2O -> glucose + glycogenin G7  (cytosol)
   Genes: AGL
   Evidence: PMID 1374391
   MetaNetX MNXR100242